AGORA 1.03 Porphyromonas asaccharolytica DSM 20707: Glycine, serine, alanine, and threonine metabolism
Organism: Porphyromonas asaccharolytica DSM 20707
11 reactions and 15 genes.

1. aspartate-semialdehyde dehydrogenase, EC 1.2.1.11
   L-Aspartate 4-semialdehyde + NADP+ + phosphate ⇌ 4-Phospho-L-aspartate + H+ + NADPH  (cytosol)
   Genes: 879243.3.peg.1190

2. aspartate kinase, EC 2.7.2.4
   L-aspartate(1-) + ATP ⇌ 4-Phospho-L-aspartate + ADP  (cytosol)
   Genes: 879243.3.peg.957

3. 3-Phospho-D-glycerateNAD+ 2-oxidoreductase
   3-Phospho-D-glycerate + NAD+ ⇌ 3-phosphonatooxypyruvate(3-) + H+ + NADH  (cytosol)
   Genes: 879243.3.peg.1262 or 879243.3.peg.770

4. Phosphoserine Transaminase, EC 2.6.1.52
   3-phosphonatooxypyruvate(3-) + L-glutamate(1-) → 2-Oxoglutarate + O-Phospho-L-serine  (cytosol)
   Genes: 879243.3.peg.1261

5. Phosphoserine Phosphatase (L-Serine), EC 3.1.3.3
   H2O + O-Phospho-L-serine → phosphate + L-serine  (cytosol)
   Genes: 879243.3.peg.1448 or 879243.3.peg.928

6. Glycine Hydroxymethyltransferase, Reversible, EC 2.1.2.1
   L-serine + 5,6,7,8-Tetrahydrofolate ⇌ Glycine + H2O + 5,10-Methylenetetrahydrofolate  (cytosol)
   Genes: 879243.3.peg.1649

7. glycine-cleavage complex, EC 1.4.4.2
   Glycine + H+ + Lipoylprotein → S-Aminomethyldihydrolipoylprotein + CO2  (cytosol)
   Genes: g.3543.peg.1246

8. glycine cleavage complex, EC 2.1.2.10
   S-Aminomethyldihydrolipoylprotein + 5,6,7,8-Tetrahydrofolate → Dihydrolipolprotein + 5,10-Methylenetetrahydrofolate + Ammonium  (cytosol)
   Genes: (g.3543.peg.622 and g.3543.peg.994) or g.3543.peg.545

9. glycine-cleavage complex, EC 1.8.1.4
   Dihydrolipolprotein + NAD+ → H+ + Lipoylprotein + NADH  (cytosol)
   Genes: g.3543.peg.807 or (g.3543.peg.994 and g.3543.peg.1246) or (unknown gene and g.3543.peg.994 and unknown gene)

10. glycine C-acetyltransferase, EC 2.3.1.29, 2.3.1.37
   Acetyl-CoA + Glycine ⇌ L-2-amino-3-oxobutanoic acid + CoA  (cytosol)
   Genes: 879243.3.peg.1646

11. L-threonine dehydrogenase, EC 1.1.1.103
   NAD+ + L-threonine → L-2-amino-3-oxobutanoic acid + H+ + NADH  (cytosol)
   Genes: 879243.3.peg.1150

Genes: 879243.3.peg.1190, 879243.3.peg.957, g.3543.peg.1246, g.3543.peg.622, g.3543.peg.994, g.3543.peg.545, g.3543.peg.807, 879243.3.peg.1649, 879243.3.peg.1646, 879243.3.peg.1262, 879243.3.peg.770, 879243.3.peg.1261, 879243.3.peg.1448, 879243.3.peg.928, 879243.3.peg.1150